# Pentose phosphate pathway - Xanthomonas citri pv. citri NT17
KEGG pathway xcn00030
Organism: Xanthomonas citri pv. citri NT17 (Prokaryotes > Bacteria > other Gammaproteobacteria > Xanthomonas)
Derived from the reference map by orthology, which does not show that the pathway is active here.
Class: Metabolism > Carbohydrate metabolism

Pentose phosphate pathway (Pentose phosphate cycle) (module M00004, complete in this genome):
1. beta-D-Glucose 6-phosphate => D-Glucono-1,5-lactone 6-phosphate. beta-D-Glucose 6-phosphate + NADP+ <=> D-Glucono-1,5-lactone 6-phosphate + NADPH + H+ (R02736, EC 1.1.1.363, 1.1.1.49). Catalysed by glucose-6-phosphate 1-dehydrogenase: J169_04256, J169_02227. Alternatively: beta-D-Glucose 6-phosphate + NAD+ <=> D-Glucono-1,5-lactone 6-phosphate + NADH + H+ (R10907, EC 1.1.1.363). Catalysed by glucose-6-phosphate 1-dehydrogenase: J169_04256, J169_02227.
2. D-Glucono-1,5-lactone 6-phosphate => 6-Phospho-D-gluconate. D-Glucono-1,5-lactone 6-phosphate + H2O <=> 6-Phospho-D-gluconate (R02035, EC 3.1.1.31). Catalysed by 6-phosphogluconolactonase: J169_02225.
3. 6-Phospho-D-gluconate => D-Ribulose 5-phosphate. 6-Phospho-D-gluconate + NADP+ <=> D-Ribulose 5-phosphate + CO2 + NADPH + H+ (R01528, EC 1.1.1.44). Catalysed by 6-phosphogluconate dehydrogenase: J169_00797. Alternatively: 6-Phospho-D-gluconate + NAD+ <=> D-Ribulose 5-phosphate + CO2 + NADH + H+ (R10221, EC 1.1.1.343). Catalysed by 6-phosphogluconate dehydrogenase: J169_00797.
4. D-Ribulose 5-phosphate <=> D-Xylulose 5-phosphate (R01529, EC 5.1.3.1). Catalysed by ribulose-phosphate 3-epimerase: J169_00592.
5. From the product of step 3: D-Ribulose 5-phosphate <=> D-Ribose 5-phosphate. D-Ribose 5-phosphate <=> D-Ribulose 5-phosphate (R01056, EC 5.3.1.6). Catalysed by ribose 5-phosphate isomerase A: J169_03595; ribose 5-phosphate isomerase B: J169_00282.
6. D-Ribose 5-phosphate + D-Xylulose 5-phosphate <=> Sedoheptulose 7-phosphate + D-Glyceraldehyde 3-phosphate. Sedoheptulose 7-phosphate + D-Glyceraldehyde 3-phosphate <=> D-Ribose 5-phosphate + D-Xylulose 5-phosphate (R01641, EC 2.2.1.1). Catalysed by transketolase: J169_03554.
7. Sedoheptulose 7-phosphate + D-Glyceraldehyde 3-phosphate <=> D-Erythrose 4-phosphate + D-Fructose 6-phosphate (R08575, EC 2.2.1.2). Catalysed by transaldolase: J169_01025.
8. D-Erythrose 4-phosphate + D-Xylulose 5-phosphate <=> D-Fructose 6-phosphate + D-Glyceraldehyde 3-phosphate. D-Fructose 6-phosphate + D-Glyceraldehyde 3-phosphate <=> D-Erythrose 4-phosphate + D-Xylulose 5-phosphate (R01067, EC 2.2.1.1). Catalysed by transketolase: J169_03554.
9. D-Fructose 6-phosphate <=> alpha-D-Glucose 6-phosphate. alpha-D-Glucose 6-phosphate <=> D-Fructose 6-phosphate (R13199, EC 5.3.1.9). Catalysed by glucose-6-phosphate isomerase: J169_01942.
10. alpha-D-Glucose 6-phosphate <=> beta-D-Glucose 6-phosphate (R02739, EC 5.3.1.9). Catalysed by glucose-6-phosphate isomerase: J169_01942.

Entner-Doudoroff pathway, glucose-6P => glyceraldehyde-3P + pyruvate (module M00008, complete in this genome):
1. beta-D-Glucose 6-phosphate => D-Glucono-1,5-lactone 6-phosphate. Reaction R02736 (J169_04256, J169_02227), as in step 1 of module M00004.
2. D-Glucono-1,5-lactone 6-phosphate => 6-Phospho-D-gluconate. Reaction R02035 (J169_02225), as in step 2 of module M00004.
3. 6-Phospho-D-gluconate => 2-Dehydro-3-deoxy-6-phospho-D-gluconate. 6-Phospho-D-gluconate <=> 2-Dehydro-3-deoxy-6-phospho-D-gluconate + H2O (R02036, EC 4.2.1.12). Catalysed by phosphogluconate dehydratase: J169_02224.
4. 2-Dehydro-3-deoxy-6-phospho-D-gluconate <=> D-Glyceraldehyde 3-phosphate + Pyruvate (R05605, EC 4.1.2.14). Catalysed by 2-dehydro-3-deoxyphosphogluconate aldolase / (4S)-4-hydroxy-2-oxoglutarate aldolase: J169_02223.

Further reactions:
- D-Fructose 6-phosphate => D-Fructose 1,6-bisphosphate. ATP + D-Fructose 6-phosphate <=> ADP + D-Fructose 1,6-bisphosphate (R00756, EC 2.7.1.11). Catalysed by ATP-dependent phosphofructokinase / diphosphate-dependent phosphofructokinase: J169_03620.
- D-Fructose 1,6-bisphosphate <=> D-Glyceraldehyde 3-phosphate. D-Fructose 1,6-bisphosphate <=> Glycerone phosphate + D-Glyceraldehyde 3-phosphate (R01068, EC 4.1.2.13). Catalysed by fructose-bisphosphate aldolase, class I: J169_03526.
- D-Ribose 5-phosphate <=> 5-Phospho-alpha-D-ribose 1-diphosphate. ATP + D-Ribose 5-phosphate <=> AMP + 5-Phospho-alpha-D-ribose 1-diphosphate (R01049, EC 2.7.6.1). Catalysed by ribose-phosphate pyrophosphokinase: J169_01072.
- 2-Dehydro-3-deoxy-D-gluconate => 2-Dehydro-3-deoxy-6-phospho-D-gluconate. ATP + 2-Dehydro-3-deoxy-D-gluconate <=> ADP + 2-Dehydro-3-deoxy-6-phospho-D-gluconate (R01541, EC 2.7.1.45). Catalysed by 2-dehydro-3-deoxygluconokinase: J169_00254.
- D-Fructose 6-phosphate <=> D-Fructose 1,6-bisphosphate. Diphosphate + D-Fructose 6-phosphate <=> Orthophosphate + D-Fructose 1,6-bisphosphate (R00764, EC 2.7.1.90). Catalysed by ATP-dependent phosphofructokinase / diphosphate-dependent phosphofructokinase: J169_03620.
- D-Fructose 1,6-bisphosphate => D-Fructose 6-phosphate. D-Fructose 1,6-bisphosphate + H2O <=> D-Fructose 6-phosphate + Orthophosphate (R00762, EC 3.1.3.11). Catalysed by fructose-1,6-bisphosphatase I: J169_00234.
- alpha-D-Glucose 6-phosphate <=> beta-D-Fructose 6-phosphate (R02740, EC 5.3.1.9). Catalysed by glucose-6-phosphate isomerase: J169_01942.
- D-Gluconic acid => 6-Phospho-D-gluconate. ATP + D-Gluconic acid <=> ADP + 6-Phospho-D-gluconate (R01737, EC 2.7.1.12). Catalysed by gluconokinase: J169_04377.
- D-Gluconic acid <=> 2-Keto-D-gluconic acid. D-Gluconic acid + NADP+ <=> 2-Keto-D-gluconic acid + NADPH + H+ (R01739, EC 1.1.1.215). Catalysed by glyoxylate/hydroxypyruvate/2-ketogluconate reductase: J169_02904.
- D-Glucono-1,5-lactone => D-Gluconic acid. D-Glucono-1,5-lactone + H2O <=> D-Gluconic acid (R01519, EC 3.1.1.17). Catalysed by gluconolactonase: J169_00666, J169_04426.
- D-Ribose <=> D-Ribose 5-phosphate. ATP + D-Ribose <=> ADP + D-Ribose 5-phosphate (R01051, EC 2.7.1.15). Catalysed by ribokinase: J169_00941, J169_03264.
- alpha-D-Ribose 1-phosphate <=> D-Ribose 5-phosphate (R01057, EC 5.4.2.2). Catalysed by phosphomannomutase / phosphoglucomutase: J169_04088, J169_03761.
- Deoxyribose <=> 2-Deoxy-D-ribose 5-phosphate. 2-Deoxy-D-ribose 5-phosphate + ADP <=> Deoxyribose + ATP (R02750, EC 2.7.1.15). Catalysed by ribokinase: J169_00941, J169_03264.
- D-Glucose => D-Glucono-1,5-lactone. D-Glucose + Ubiquinone <=> D-Glucono-1,5-lactone + Ubiquinol (R06620, EC 1.1.5.2). Catalysed by quinoprotein glucose dehydrogenase: J169_03395, J169_01783.

Modules complete in this genome:
- Glucuronate degradation, glucuronate => pyruvate + glyceraldehyde-3P (M00061)
- Pentose phosphate pathway (Pentose phosphate cycle) (M00004)
- PRPP biosynthesis, ribose-5P => PRPP (M00005)
- Pentose phosphate pathway, oxidative phase, glucose-6P => ribulose-5P (M00006)
- Pentose phosphate pathway, non-oxidative phase, fructose-6P => ribose-5P (M00007)
- Entner-Doudoroff pathway, glucose-6P => glyceraldehyde-3P + pyruvate (M00008)
